beta-alanine biosynthesis II in an organism or community that the file does not name
Subsystem of miBC2022_Anaerotardibacter_muris_CLA_AA_M13-draft (thh32/MiMiC2), a genome-scale metabolic model of an organism or community that the file does not name. It holds 5 reactions and 2 genes.

reaction | equation | compartment | EC | gene rule | PMID
Butanoyl-CoA:oxygen 2-oxidoreductase | FADH2 + Crotonyl-CoA -> H+ + FAD + Butyryl-CoA | cytosol | 1.3.8.1 | NODE_5_length_169996_cov_67.907809_86311_85166 | -
2-Methylpropanoyl-CoA:oxygen 2,3-oxidoreductase | O2 + 2 Isobutyryl-CoA -> 2 H2O + 2 Methacrylyl-CoA | cytosol | 1.3.8.1 | NODE_5_length_169996_cov_67.907809_86311_85166 | -
3-Hydroxypropionyl-CoA hydro-lyase | 3-Hydroxypropanoyl-CoA <-> H2O + Acrylyl-CoA | cytosol | 4.2.1.116 | NODE_6_length_118137_cov_52.787489_75488_74715 | -
(S)-2-methylbutanoyl-CoA:oxygen 2,3-oxidoreductase | O2 + 2 2-Methylbutyryl-CoA -> 2 H2O + 2 Tiglyl-CoA | cytosol | 1.3.8.1 | NODE_5_length_169996_cov_67.907809_86311_85166 | -
Hexanoyl-CoA:(acceptor) 2,3-oxidoreductase | H+ + FAD + Hexanoyl-CoA <-> FADH2 + (2E)-Hexenoyl-CoA | cytosol | 1.3.8.1 | NODE_5_length_169996_cov_67.907809_86311_85166 | -